Membrane Lipid Metabolism in Saccharomyces cerevisiae S288C
Subsystem of Saccharomyces cerevisiae S288c (matthiaskoenig/cy3sbml), a genome-scale metabolic model of Saccharomyces cerevisiae S288C. It holds 4 reactions and 4 genes.
The model file names no subsystems; reactions are grouped by the subsystem or pathway that their identifiers have in BiGG, VMH, KEGG or MetaCyc, so a group may be only a fragment of its pathway.

1. Acetyl-CoA ACP transacylase (ACOATA), EC 2.3.1.-, 2.3.1.179, 2.3.1.180
   Acetyl-CoA + acyl carrier protein <-> Coenzyme A + Acetyl-ACP  (cytosol)
   Genes: FAS1 and FAS2

2. acetyl-CoA C-acetyltransferase (ACACT1r), EC 2.3.1.9
   2 Acetyl-CoA -> Acetoacetyl-CoA + Coenzyme A  (cytosol)
   Genes: ERG10

3. acetyl-CoA carboxylase (ACCOAC), EC 6.4.1.2
   Acetyl-CoA + ATP + Bicarbonate <-> Malonyl-CoA + H+ + ADP + Phosphate  (cytosol)
   Genes: ACC1

4. Malonyl-CoA-ACP transacylase (MCOATA), EC 2.3.1.-, 2.3.1.0, 2.3.1.39
   acyl carrier protein + Malonyl-CoA <-> Malonyl-[acyl-carrier protein] + Coenzyme A  (cytosol)
   Genes: FAS1 and FAS2

Genes: FAS1, FAS2, ERG10, ACC1